AGORA2 Bifidobacterium breve HPH0326: Inositol phosphate metabolism
Organism: Bifidobacterium breve HPH0326
3 reactions and 1 gene.

- Water + 1D-myo-inositol 1-phosphate(2-) => myo-inositol + hydrogenphosphate in the cytosol. Myo-Inositol 1-Phosphatase (EC 3.1.3.25), encoded by 6666666.58908.peg.870. Rhea 27673; KEGG R01185; MetaNetX MNXR101570.
- Water + 1D-myo-inositol 3-phosphate(2-) => myo-inositol + hydrogenphosphate in the cytosol. Myo-Inositol 3-Phosphatase (EC 3.1.3.25), encoded by 6666666.58908.peg.870. Rhea 30742; KEGG R01187; MetaNetX MNXR101574.
- Water + 1D-myo-inositol 4-phosphate(2-) => myo-inositol + hydrogenphosphate in the cytosol. Myo-Inositol 4-Phosphatase (EC 3.1.3.25), encoded by 6666666.58908.peg.870. Rhea 30738; KEGG R01186; MetaNetX MNXR101579.